Redox Metabolism in an organism or community that the file does not name
Subsystem of SRR9275234.asm1 (Gibbons-Lab/2021_microbiome_course_data), a genome-scale metabolic model of an organism or community that the file does not name. It holds 7 reactions and 8 genes.
The model file names no subsystems; reactions are grouped by the subsystem or pathway that their identifiers have in BiGG, VMH, KEGG or MetaCyc, so a group may be only a fragment of its pathway.

1. Aldehyde dehydrogenase  formaldehyde  NAD (ALDD1), EC 1.2.1.46
   Formaldehyde + H2O + NAD+ -> Formate + 2 H+ + NADH  (cytosol)
   Genes: k141_129_1 or k141_734_1

2. CYTBD2
   2 H+ [cytosol] + Menaquinol 8 [cytosol] + 0.5 O2 [cytosol] -> H2O [cytosol] + 2 H+ [extracellular space] + Menaquinone 8 [cytosol]
   Genes: k141_178_7

3. MYCTR
   2 Mycothiol (reduced) + NADP+ <-> H+ + Mycothiol (oxidized - dimer) + NADPH  (cytosol)
   Genes: k141_305_3

4. MYCTR2
   Oxidized glutathione + 2 Mycothiol (reduced) -> 2 Reduced glutathione + Mycothiol (oxidized - dimer)  (cytosol)
   Genes: k141_305_3

5. Nitronate Monooxygenase (NMO)
   Ethanolamine + Reduced FMN + O2 -> Acetaldehyde + FMN C17H19N4O9P + Nitrite + 6 H+  (cytosol)
   Genes: k141_112_18 or k141_672_10

6. CMCBTFL
   Carboxymycobactin T (R=8 carbon, final carbon is carboxyl group) [cytosol] + Iron (Fe3+) [extracellular space] -> Iron(III) chelated carboxymycobactin T (R=8 carbon, final carbon is carboxyl group) [cytosol]
   Genes: k141_561_40 and k141_561_41

7. CMCBTFU
   Iron(III) chelated carboxymycobactin T (R=8 carbon, final carbon is carboxyl group) -> Carboxymycobactin T (R=8 carbon, final carbon is carboxyl group) + Iron (Fe3+) + H+  (cytosol)
   Genes: k141_561_40 and k141_561_41